lane122s000600_bin.3.p (franciscozorrilla/soil_auxo): Transport, Outer Membrane Porin
Organism: an organism or community that the file does not name
79 reactions and 2 genes.
The model file names no subsystems; reactions are grouped by the subsystem or pathway that their identifiers have in BiGG, VMH, KEGG or MetaCyc, so a group may be only a fragment of its pathway.

1. 4-hydroxy-benzyl alcohol transport via diffusion (extracellular to periplasm) (4HBAtex)
   4-Hydroxy-benzyl alcohol [extracellular space] <=> 4-Hydroxy-benzyl alcohol [periplasm]
   Genes: NODE_108_length_6415_cov_2_011991_4 or NODE_9_length_14997_cov_2_108043_9

2. LalaDgluMdapDala (pentapeptide) transport via diffusion (extracellular to periplasm) (4PEPTtex)
   L-alanine-D-glutamate-meso-2,6-diaminoheptanedioate-D-alanine [extracellular space] <=> L-alanine-D-glutamate-meso-2,6-diaminoheptanedioate-D-alanine [periplasm]

3. 5-Dehydro-D-gluconate transport via diffusion (extracellular to periplasm) (5DGLCNtex)
   5-Dehydro-D-gluconate [extracellular space] <=> 5-Dehydro-D-gluconate [periplasm]

4. N-acetylmuramate transport via diffusion (extracellular to periplasm) (ACMUMtex)
   N-Acetylmuramate [extracellular space] => N-Acetylmuramate [periplasm]

5. Acetate transport via diffusion (extracellular to periplasm) (ACtex)
   Acetate [extracellular space] <=> Acetate [periplasm]
   Genes: NODE_108_length_6415_cov_2_011991_4 or NODE_9_length_14997_cov_2_108043_9

6. D-alanyl-D-alanine (DalaDala) transport via diffusion (extracellular to periplasm) (ALAALAtex)
   D-Alanyl-D-alanine [extracellular space] <=> D-Alanyl-D-alanine [periplasm]

7. L-alanine transport via diffusion (extracellular to periplasm) (ALAtex)
   L-Alanine [extracellular space] <=> L-Alanine [periplasm]

8. GlcNAc-anhMurNAc transport via diffusion (extracellular to periplasm) (ANHGMtex)
   N-Acetyl-D-glucosamine(anhydrous)N-Acetylmuramic acid [extracellular space] <=> N-Acetyl-D-glucosamine(anhydrous)N-Acetylmuramic acid [periplasm]

9. L-arabinose transport via diffusion (extracellular to periplasm) (ARBtex)
   L-Arabinose [extracellular space] <=> L-Arabinose [periplasm]

10. L-arginine transport via diffusion (extracellular to periplasm) (ARGtex)
   L-Arginine [extracellular space] <=> L-Arginine [periplasm]

11. L-asparagine transport via diffusion (extracellular to periplasm) (ASNtex)
   L-Asparagine [extracellular space] <=> L-Asparagine [periplasm]

12. Butyrate transport via diffusion (extracellular to periplasm) (BUTtex)
   Butyrate (n-C4:0) [extracellular space] <=> Butyrate (n-C4:0) [periplasm]
   Genes: NODE_108_length_6415_cov_2_011991_4 or NODE_9_length_14997_cov_2_108043_9

13. Calcium (Ca+2) transport via diffusion (extracellular to periplasm) (CA2tex), EC 3.6.3.8
   Calcium [extracellular space] <=> Calcium [periplasm]
   Genes: NODE_108_length_6415_cov_2_011991_4 or NODE_9_length_14997_cov_2_108043_9

14. Cadmium (Cd+2) transport via diffusion (extracellular to periplasm) (CD2tex)
   Cadmium [extracellular space] <=> Cadmium [periplasm]
   Genes: NODE_108_length_6415_cov_2_011991_4 or NODE_9_length_14997_cov_2_108043_9

15. Chloride (Cl-1) transport via diffusion (extracellular to periplasm) (CLtex)
   Chloride [extracellular space] <=> Chloride [periplasm]
   Genes: NODE_108_length_6415_cov_2_011991_4 or NODE_9_length_14997_cov_2_108043_9

16. Chloramphenicol transport via diffusion (extracellular to periplasm) (CMtex)
   Chloramphenicol [extracellular space] <=> Chloramphenicol [periplasm]

17. CO2 transport via diffusion (extracellular to periplasm) (CO2tex)
   CO2 [extracellular space] <=> CO2 [periplasm]
   Genes: NODE_108_length_6415_cov_2_011991_4 or NODE_9_length_14997_cov_2_108043_9 (can also be spontaneous)

18. Cobalt (Co+2) transport via diffusion (extracellular to periplasm) (COBALT2tex)
   Co2+ [extracellular space] <=> Co2+ [periplasm]
   Genes: NODE_108_length_6415_cov_2_011991_4 or NODE_9_length_14997_cov_2_108043_9

19. Copper (Cu+2) transport via diffusion (extracellular to periplasm) (CU2tex)
   Copper [extracellular space] <=> Copper [periplasm]
   Genes: NODE_108_length_6415_cov_2_011991_4 or NODE_9_length_14997_cov_2_108043_9

20. Decanoate transport via diffusion (extracellular to periplasm) (DCAtex)
   Decanoate (n-C10:0) [extracellular space] <=> Decanoate (n-C10:0) [periplasm]

21. Doxorubicin transport via diffusion (extracellular to periplasm) (DOXRBCNtex)
   Doxorubicin [extracellular space] <=> Doxorubicin [periplasm]

22. Ethanol transport via diffusion (extracellular to periplasm) (ETOHtex)
   Ethanol [extracellular space] <=> Ethanol [periplasm]
   Genes: NODE_108_length_6415_cov_2_011991_4 or NODE_9_length_14997_cov_2_108043_9

23. Iron (II) transport via diffusion (extracellular to periplasm) (FE2tex)
   Fe2+ [extracellular space] <=> Fe2+ [periplasm]
   Genes: NODE_108_length_6415_cov_2_011991_4 or NODE_9_length_14997_cov_2_108043_9

24. Iron (III) transport via diffusion (extracellular to periplasm) (FE3tex)
   Iron (Fe3+) [extracellular space] <=> Iron (Fe3+) [periplasm]
   Genes: NODE_108_length_6415_cov_2_011991_4 or NODE_9_length_14997_cov_2_108043_9

25. Formamide transport via diffusion extracellular to periplasm (FOAMtex)
   Formamide [extracellular space] <=> Formamide [periplasm]

26. Formate transport via diffusion (extracellular to periplasm) (FORtex)
   Formate [extracellular space] <=> Formate [periplasm]
   Genes: NODE_108_length_6415_cov_2_011991_4 or NODE_9_length_14997_cov_2_108043_9

27. Fusidic acid transport via diffusion (extracellular to periplasm) (FUSAtex)
   Fusidic acid [extracellular space] <=> Fusidic acid [periplasm]

28. Glucose transport via diffusion (extracellular to periplasm) (GLCtex)
   D-Glucose [extracellular space] <=> D-Glucose [periplasm]

29. L-glutamine transport via diffusion (extracellular to periplasm) (GLNtex)
   L-Glutamine [extracellular space] <=> L-Glutamine [periplasm]

30. Glycerol-2-phosphate transport via diffusion (extracellular to periplasm) (GLYC2Ptex)
   Glycerol 2-phosphate [extracellular space] <=> Glycerol 2-phosphate [periplasm]

31. Glycerol transport via diffusion (extracellular to periplasm) (GLYCtex)
   Glycerol [extracellular space] <=> Glycerol [periplasm]
   Genes: NODE_108_length_6415_cov_2_011991_4 or NODE_9_length_14997_cov_2_108043_9

32. Glycine transport via diffusion (extracellular to periplasm) (GLYtex)
   Glycine [extracellular space] <=> Glycine [periplasm]

33. Glutathione transport via diffusion (extracellular to periplasm) (GTHRDtex)
   Reduced glutathione [extracellular space] <=> Reduced glutathione [periplasm]

34. H2O transport via diffusion (extracellular to periplasm) (H2Otex)
   H2O [extracellular space] <=> H2O [periplasm]
   Genes: NODE_108_length_6415_cov_2_011991_4 or NODE_9_length_14997_cov_2_108043_9 (can also be spontaneous)

35. H2s transport via diffusion (extracellular to periplasm) (H2Stex)
   Hydrogen sulfide [extracellular space] <=> Hydrogen sulfide [periplasm]

36. Hydrogen transport via diffusion (extracellular to periplasm) (H2tex)
   Hydrogen [extracellular space] <=> Hydrogen [periplasm]
   Genes: NODE_108_length_6415_cov_2_011991_4 or NODE_9_length_14997_cov_2_108043_9

37. Hexanoate transport via diffusion (extracellular to periplasm) (HXAtex)
   Hexanoate (n-C6:0) [extracellular space] <=> Hexanoate (n-C6:0) [periplasm]

38. Hypoxanthine transport via diffusion (extracellular to periplasm) (HYXNtex)
   Hypoxanthine [extracellular space] <=> Hypoxanthine [periplasm]
   Genes: NODE_108_length_6415_cov_2_011991_4 or NODE_9_length_14997_cov_2_108043_9

39. Proton transport via diffusion (extracellular to periplasm) (Htex)
   H+ [extracellular space] <=> H+ [periplasm]
   Genes: NODE_108_length_6415_cov_2_011991_4 or NODE_9_length_14997_cov_2_108043_9

40. L-idonate transport via diffusion (extracellular to periplasm) (IDONtex)
   L-Idonate [extracellular space] <=> L-Idonate [periplasm]

41. L-isoleucine transport via diffusion (extracellular to periplasm) (ILEtex)
   L-Isoleucine [extracellular space] <=> L-Isoleucine [periplasm]
   Genes: NODE_108_length_6415_cov_2_011991_4 or NODE_9_length_14997_cov_2_108043_9

42. Indole transport via diffusion (extracellular to periplasm) (INDOLEtex)
   Indole [extracellular space] <=> Indole [periplasm]

43. Inositol transport via diffusion (extracellular to periplasm) (INSTtex)
   Myo-Inositol [extracellular space] <=> Myo-Inositol [periplasm]

44. Potassium transport via diffusion (extracellular to periplasm) (Ktex)
   Potassium [extracellular space] <=> Potassium [periplasm]
   Genes: NODE_108_length_6415_cov_2_011991_4 or NODE_9_length_14997_cov_2_108043_9

45. L-alanyl-D-glutamate transport via diffusion (extracellular to periplasm) (LALADGLUtex)
   L-alanine-D-glutamate [extracellular space] <=> L-alanine-D-glutamate [periplasm]

46. L-alanyl-L-glutamate transport via diffusion (extracellular to periplasm) (LALALGLUtex)
   L-alanine-L-glutamate [extracellular space] <=> L-alanine-L-glutamate [periplasm]

47. Lactose transport via diffusion (extracellular to periplasm) (LCTStex)
   Lactose [extracellular space] <=> Lactose [periplasm]

48. L-leucine transport via diffusion (extracellular to periplasm) (LEUtex)
   L-Leucine [extracellular space] <=> L-Leucine [periplasm]
   Genes: NODE_108_length_6415_cov_2_011991_4 or NODE_9_length_14997_cov_2_108043_9

49. L-lysine transport via diffusion (extracellular to periplasm) (LYStex)
   L-Lysine [extracellular space] <=> L-Lysine [periplasm]
   Genes: NODE_108_length_6415_cov_2_011991_4 or NODE_9_length_14997_cov_2_108043_9

50. Methanol transport via diffusion (extracellular to periplasm) (MEOHtex)
   Methanol [extracellular space] <=> Methanol [periplasm]
   Genes: NODE_108_length_6415_cov_2_011991_4 or NODE_9_length_14997_cov_2_108043_9 (can also be spontaneous)

51. L-methionine transport via diffusion (extracellular to periplasm) (METtex)
   L-Methionine [extracellular space] <=> L-Methionine [periplasm]

52. Magnesium (Mg+2) transport via diffusion (extracellular to periplasm) (MG2tex)
   Magnesium [extracellular space] <=> Magnesium [periplasm]
   Genes: NODE_108_length_6415_cov_2_011991_4 or NODE_9_length_14997_cov_2_108043_9

53. Manganese (Mn+2) transport via diffusion (extracellular to periplasm) (MNtex)
   Manganese [extracellular space] <=> Manganese [periplasm]
   Genes: NODE_108_length_6415_cov_2_011991_4 or NODE_9_length_14997_cov_2_108043_9

54. Molybdate transport via diffusion (extracellular to periplasm) (MOBDtex)
   Molybdate [extracellular space] <=> Molybdate [periplasm]
   Genes: NODE_108_length_6415_cov_2_011991_4 or NODE_9_length_14997_cov_2_108043_9

55. Methanesulfonate transport via diffusion (extracellular to periplasm) (MSO3tex)
   Methanesulfonate [extracellular space] <=> Methanesulfonate [periplasm]
   Genes: NODE_108_length_6415_cov_2_011991_4 or NODE_9_length_14997_cov_2_108043_9

56. Sodium transport via diffusion (extracellular to periplasm) (NAtex)
   Sodium [extracellular space] <=> Sodium [periplasm]
   Genes: NODE_108_length_6415_cov_2_011991_4 or NODE_9_length_14997_cov_2_108043_9

57. Ammonia transport via diffusion (extracellular to periplasm) (NH4tex)
   Ammonium [extracellular space] <=> Ammonium [periplasm]
   Genes: NODE_108_length_6415_cov_2_011991_4 or NODE_9_length_14997_cov_2_108043_9 (can also be spontaneous)

58. Nickel transport via diffusion (extracellular to periplasm) (NI2tex)
   Nickel [extracellular space] <=> Nickel [periplasm]
   Genes: NODE_108_length_6415_cov_2_011991_4 or NODE_9_length_14997_cov_2_108043_9

59. NMN transport via diffusion (extracellular to periplasm) (NMNtex)
   NMN [extracellular space] <=> NMN [periplasm]

60. Nitrite transport via diffusion (extracellular to periplasm) (NO2tex)
   Nitrite [extracellular space] <=> Nitrite [periplasm]
   Genes: NODE_108_length_6415_cov_2_011991_4 or NODE_9_length_14997_cov_2_108043_9

61. Nitrate transport via diffusion (extracellular to periplasm) (NO3tex)
   Nitrate [extracellular space] <=> Nitrate [periplasm]
   Genes: NODE_108_length_6415_cov_2_011991_4 or NODE_9_length_14997_cov_2_108043_9

62. Oxygen transport via diffusion (extracellular to periplasm) (O2tex)
   O2 [extracellular space] <=> O2 [periplasm]
   Genes: none (spontaneous)

63. Octanoate transport via diffusion (extracellular to periplasm) (OCTAtex)
   Octanoate (n-C8:0) [extracellular space] <=> Octanoate (n-C8:0) [periplasm]

64. Ornithine transport via diffusion (extracellular to periplasm) (ORNtex)
   Ornithine [extracellular space] <=> Ornithine [periplasm]

65. Phosphate transport via diffusion (extracellular to periplasm) (PItex)
   Phosphate [extracellular space] <=> Phosphate [periplasm]
   Genes: NODE_108_length_6415_cov_2_011991_4 or NODE_9_length_14997_cov_2_108043_9

66. Propionate transport via diffusion (PPAtex)
   Propionate (n-C3:0) [extracellular space] <=> Propionate (n-C3:0) [periplasm]
   Genes: NODE_108_length_6415_cov_2_011991_4 or NODE_9_length_14997_cov_2_108043_9

67. Pyruvate transport via diffusion (extracellular to periplasm) (PYRtex)
   Pyruvate [extracellular space] <=> Pyruvate [periplasm]
   Genes: NODE_108_length_6415_cov_2_011991_4 or NODE_9_length_14997_cov_2_108043_9

68. Ribose transport via diffusion (extracellular to periplasm) (RIBtex)
   D-Ribose [extracellular space] <=> D-Ribose [periplasm]

69. L-serine transport via diffusion (extracellular to periplasm) (SERtex)
   L-Serine [extracellular space] <=> L-Serine [periplasm]

70. Sulfite transport via diffusion (extracellular to periplasm) (SO3tex)
   Sulfite [extracellular space] <=> Sulfite [periplasm]
   Genes: NODE_108_length_6415_cov_2_011991_4 or NODE_9_length_14997_cov_2_108043_9

71. Sulfate transport via diffusion (extracellular to periplasm) (SO4tex)
   Sulfate [extracellular space] <=> Sulfate [periplasm]
   Genes: NODE_108_length_6415_cov_2_011991_4 or NODE_9_length_14997_cov_2_108043_9

72. Spermidine transport via diffusion (extracellular to periplasm) (SPMDtex)
   Spermidine [extracellular space] <=> Spermidine [periplasm]

73. Taurine transport via diffusion (extracellular to periplasm) (TAURtex)
   Taurine [extracellular space] <=> Taurine [periplasm]
   Genes: NODE_108_length_6415_cov_2_011991_4 or NODE_9_length_14997_cov_2_108043_9

74. Thiosulfate transport via diffusion (extracellular to periplasm) (TSULtex)
   Thiosulfate [extracellular space] <=> Thiosulfate [periplasm]
   Genes: NODE_108_length_6415_cov_2_011991_4 or NODE_9_length_14997_cov_2_108043_9

75. Tetracycline transport via diffusion (extracellular to periplasm) (TTRCYCtex)
   Tetracycline [extracellular space] <=> Tetracycline [periplasm]

76. L-valine transport via diffusion (extracellular to periplasm) (VALtex)
   L-Valine [extracellular space] <=> L-Valine [periplasm]
   Genes: NODE_108_length_6415_cov_2_011991_4 or NODE_9_length_14997_cov_2_108043_9

77. L-xylulose transport via diffusion (extracellular to periplasm) (XYLUtex)
   L-Xylulose [extracellular space] <=> L-Xylulose [periplasm]

78. D-xylose transport via diffusion (extracellular to periplasm) (XYLtex)
   D-Xylose [extracellular space] <=> D-Xylose [periplasm]

79. Zinc (Zn+2) transport via diffusion (extracellular to periplasm) (Zn2tex)
   Zinc [extracellular space] <=> Zinc [periplasm]
   Genes: NODE_108_length_6415_cov_2_011991_4 or NODE_9_length_14997_cov_2_108043_9

Genes: NODE_108_length_6415_cov_2_011991_4, NODE_9_length_14997_cov_2_108043_9